28133.90 (emmamglass/PATHGENN): Glycine, serine and threonine metabolism
Organism: Prevotella nigrescens
18 reactions and 20 genes.
The model file names no subsystems; reactions are grouped by the subsystem or pathway that their identifiers have in BiGG, VMH, KEGG or MetaCyc, so a group may be only a fragment of its pathway.
Gene identifiers with a prefix, such as pit:PIN17_A1497, appear to be sequence matches in KEGG and can belong to other species.

1. Aspartate Kinase (rxn27724_c), EC 2.7.2.4
   ATP + L-Aspartate ⇌ 4-Phospho-L-aspartate + ADP  (cytosol)
   Genes: pit:PIN17_A1497

2. Aspartate-Semialdehyde Dehydrogenase (rxn33374_c), EC 1.2.1.11
   NADPH + H+ + 4-Phospho-L-aspartate ⇌ L-Aspartate4-semialdehyde + NADP + Phosphate  (cytosol)
   Genes: pit:PIN17_A2024 or kci:CKCE_0405

3. Phosphoglycerate Dehydrogenase (rxn31801_c), EC 1.1.1.95
   3-Phosphoglycerate + NAD ⇌ 3-Phosphonooxypyruvate + NADH + H+  (cytosol)
   Genes: pit:PIN17_A1251

4. 3Php Transaminase (rxn20630_c), EC 2.6.1.52
   2-Oxoglutarate + phosphoserine ⇌ L-Glutamate + 3-Phosphonooxypyruvate  (cytosol)
   Genes: pmz:HMPREF0659_A6813

5. Glycine Transaminase (rxn35212_c), EC 2.6.1.4, 2.6.1.44
   L-Glutamate + Glyoxalate ⇌ 2-Oxoglutarate + Glycine  (cytosol)
   Genes: pzh:CX676_03975

6. Acetyl-Coa:Glycine C-Acetyltransferase (rxn35211_c), EC 2.3.1.29
   Acetyl-CoA + Glycine ⇌ CoA + L-2-Amino-acetoacetate  (cytosol)
   Genes: pmz:HMPREF0659_A7065 or pit:PIN17_A0742

7. L-Threonine:NAD+ oxidoreductase (rxn33043_c), EC 1.1.1.103
   L-Threonine + NAD ⇌ L-2-Amino-acetoacetate + NADH + H+  (cytosol)
   Genes: spib:G8759_17270

8. 5,10-Methylenetetrahydrofolate:glycine hydroxymethyltransferase (rxn38130_c), EC 2.1.2.1
   L-Serine + Tetrahydrofolate ⇌ H2O + Glycine + 5-10-Methylenetetrahydrofolate  (cytosol)
   Genes: pit:PIN17_0073

9. Serine--Glyoxylate Aminotransferase (rxn33134_c), EC 2.6.1.45
   Glyoxalate + L-Serine ⇌ Hydroxypyruvate + Glycine  (cytosol)
   Genes: pzh:CX676_03975

10. Glycine-Cleavage Complex (Lipoylprotein), Mitochondrial (rxn30384_c), EC 1.4.4.2
   Lipoylprotein + Glycine + H+ ⇌ CO2 + S-Aminomethyldihydrolipoylprotein  (cytosol)
   Genes: pit:PIN17_A1428 or pit:PIN17_A1429

11. S-Aminomethyldihydrolipoylprotein:(6S)-Tetrahydrofolate Aminomethyltransferase (Ammonia-Forming) (rxn06600_c), EC 2.1.2.10
   S-Aminomethyldihydrolipoylprotein + Tetrahydrofolate ⇌ Dihydrolipolprotein + NH3 + 5-10-Methylenetetrahydrofolate  (cytosol)
   Genes: pit:PIN17_A1426

12. dihydrolipoylprotein:NAD+ oxidoreductase (rxn30386_c), EC 1.8.1.4
   NAD + Dihydrolipolprotein ⇌ NADH + H+ + Lipoylprotein  (cytosol)
   Genes: pit:PIN17_A1430

13. Serine--Pyruvate Aminotransferase (rxn33642_c), EC 2.6.1.51
   Pyruvate + L-Serine ⇌ L-Alanine + Hydroxypyruvate  (cytosol)
   Genes: pzh:CX676_03975

14. D-Glycerate Dehydrogenase (rxn27943_c), EC 1.1.1.26, 1.1.1.29, 1.1.1.81
   Glycerate + NAD ⇌ NADH + H+ + Hydroxypyruvate  (cytosol)
   Genes: pit:PIN17_A1380

15. L-O-Phosphoserine phosphohydrolase (rxn30983_c), EC 3.1.3.3
   phosphoserine + H2O → Phosphate + L-Serine  (cytosol)
   Genes: pit:PIN17_A1771

16. Cdp-Diacylglycerol:L-Serine 3-Phosphatidyltransferase (rxn06044_c), EC 2.7.8.8
   L-Serine + CDP-diacylglycerol ⇌ ps_BS + CMP + H+  (cytosol)
   Genes: pit:PIN17_A1939

17. L-Serine Ammonia-Lyase (rxn32961_c), EC 4.2.1.13, 4.3.1.17, 4.3.1.19
   L-Serine → NH3 + Pyruvate  (cytosol)
   Genes: pit:PIN17_0351

18. R09800 (rxn16641_c), EC 3.5.4.44
   Ectoine + H2O ⇌ (2S)-2-acetamido-4-aminobutanoate  (cytosol)
   Genes: pci:PCH70_18590 or htq:FRZ44_08400

Genes: pit:PIN17_A1497, pit:PIN17_A2024, kci:CKCE_0405, pit:PIN17_A1251, pit:PIN17_A1939, pit:PIN17_A1771, pit:PIN17_0351, spib:G8759_17270, pmz:HMPREF0659_A7065, pit:PIN17_A0742, pit:PIN17_0073, pzh:CX676_03975, pit:PIN17_A1426, pci:PCH70_18590, htq:FRZ44_08400, pit:PIN17_A1428, pit:PIN17_A1429, pit:PIN17_A1380, pmz:HMPREF0659_A6813, pit:PIN17_A1430